One subsystem of KBase model GCF_000279145.1, a genome-scale metabolic model of Melioribacter roseus P3M-2: 16 reactions and 18 genes.
The model file names no subsystems; reactions are grouped by the subsystem or pathway that their identifiers have in BiGG, VMH, KEGG or MetaCyc, so a group may be only a fragment of its pathway.

1. (S)-1-pyrroline-5-carboxylate:NAD+ oxidoreductase, EC 1.5.1.12
   2 H2O + NAD + 1-Pyrroline-5-carboxylate <-> NADH + L-Glutamate + H+  (cytosol)
   Genes: MROS_RS06220

2. L-glutamine:D-fructose-6-phosphate isomerase (deaminating), EC 2.6.1.16
   L-Glutamine + D-fructose-6-phosphate <-> L-Glutamate + D-Glucosamine phosphate  (cytosol)
   Genes: MROS_RS00815

3. L-Glutamate:NAD+ oxidoreductase (deaminating), EC 1.4.1.2, 1.4.1.3, 1.4.1.4
   H2O + NAD + L-Glutamate <-> NADH + NH3 + 2-Oxoglutarate + H+  (cytosol)
   Genes: MROS_RS14390

4. L-Glutamate:NADP+ oxidoreductase (deaminating), EC 1.4.1.3, 1.4.1.4
   H2O + NADP + L-Glutamate <-> NADPH + NH3 + 2-Oxoglutarate + H+  (cytosol)
   Genes: MROS_RS10445 and MROS_RS14390

5. L-Aspartate:2-oxoglutarate aminotransferase, EC 2.6.1.1
   2-Oxoglutarate + L-Aspartate <-> L-Glutamate + Oxaloacetate  (cytosol)
   Genes: MROS_RS08385 and MROS_RS07080 and MROS_RS10455

6. L-Glutamate:ammonia ligase (ADP-forming), EC 6.3.1.2
   ATP + NH3 + L-Glutamate -> ADP + Phosphate + L-Glutamine + H+  (cytosol)
   Genes: MROS_RS07235

7. L-Glutamine amidohydrolase, EC 3.5.1.2, 3.5.1.38, 6.3.5.4
   H2O + L-Glutamine -> NH3 + L-Glutamate  (cytosol)
   Genes: MROS_RS10190

8. L-Glutamate:NADP+ oxidoreductase (transaminating), EC 1.4.1.13
   NADP + 2 L-Glutamate <-> NADPH + 2-Oxoglutarate + L-Glutamine + H+  (cytosol)
   Genes: MROS_RS03700 and MROS_RS03695

9. L-aspartate:L-glutamine amido-ligase (AMP-forming), EC 6.3.5.4
   H2O + ATP + L-Aspartate + L-Glutamine -> PPi + AMP + L-Glutamate + 2 H+ + L-Asparagine  (cytosol)

10. L-Asparagine amidohydrolase, EC 3.5.1.1, 3.5.1.38
   H2O + L-Asparagine -> NH3 + L-Aspartate  (cytosol)
   Genes: MROS_RS05340

11. L-Aspartic acid:oxygen oxidoreductase (deaminating), EC 1.4.3.16, 1.4.3.2
   H2O + O2 + L-Aspartate -> NH3 + H2O2 + Oxaloacetate  (cytosol)
   Genes: MROS_RS04925

12. L-Citrulline:L-aspartate ligase (AMP-forming), EC 6.3.4.5
   ATP + L-Aspartate + Citrulline <-> PPi + AMP + 2 H+ + L-Argininosuccinate  (cytosol)
   Genes: MROS_RS04745

13. 2-(Nomega-L-arginino)succinate arginine-lyase (fumarate-forming), EC 4.3.2.1
   L-Argininosuccinate <-> L-Arginine + Fumarate  (cytosol)
   Genes: MROS_RS04740

14. L-Aspartate ammonia-lyase, EC 3.5.1.38, 4.3.1.1
   L-Aspartate <-> NH3 + Fumarate  (cytosol)
   Genes: MROS_RS10550

15. Succinate-semialdehyde:NAD+ oxidoreductase, EC 1.2.1.16, 1.2.1.24
   H2O + NAD + 4-Oxobutanoate -> NADH + Succinate + 2 H+  (cytosol)
   Genes: MROS_RS03805

16. L-Alanine:NAD+ oxidoreductase (deaminating), EC 1.4.1.1
   H2O + NAD + L-Alanine <-> NADH + NH3 + Pyruvate + H+  (cytosol)
   Genes: MROS_RS12375

Subsystem: Alanine, aspartate and glutamate metabolism